Transport, Outer Membrane in Methylobacterium radiotolerans JCM 2831
Subsystem of EMBL GEMs Methylobacterium radiotolerans JCM 2831, a genome-scale metabolic model of Methylobacterium radiotolerans JCM 2831. It holds 22 reactions and 8 genes.
The model file names no subsystems; reactions are grouped by the subsystem or pathway that their identifiers have in BiGG, VMH, KEGG or MetaCyc, so a group may be only a fragment of its pathway.

reaction | equation | compartment | EC | gene rule | PMID
3_4DHBZt2: 3,4DHBZt2 | 3,4-Dihydroxybenzoate [extracellular space] <=> 3,4-Dihydroxybenzoate [periplasm] | several | - | - | -
3OXOADPt_ex: 3OXOADPt LPAREN ex RPAREN | 3-Oxoadipate [extracellular space] <=> 3-Oxoadipate [periplasm] | several | - | - | -
4HBZtex: 4-Hydroxybenzoate transport (extracellular) | 4-Hydroxybenzoate [extracellular space] <=> 4-Hydroxybenzoate [periplasm] | several | - | MRAD2831_RS47035 or MRAD2831_RS52200 | -
ASO4tex: Arsenate transporter (extracellular to periplasm) | Arsenate [extracellular space] <=> Arsenate [periplasm] | several | - | MRAD2831_RS47035 or MRAD2831_RS52200 | -
BTOHtex: Butanol transport via diffusion (extracellular to periplasm) | Butanol [extracellular space] <=> Butanol [periplasm] | several | - | MRAD2831_RS47035 or MRAD2831_RS52200 | -
BZtex: Benzoate transport via diffusion (extracellular to periplasm) | Benzoate [extracellular space] <=> Benzoate [periplasm] | several | - | MRAD2831_RS47035 or MRAD2831_RS52200 | -
DDCAtexi: Fatty acid (dodecanoate) transport via facilitated irreversible diffusion (extracellular to periplasm) | Dodecanoate (n-C12:0) [extracellular space] => Dodecanoate (n-C12:0) [periplasm] | several | - | WP_012321975.1 | -
GUAtex: Guanine transport via diffusion (extracellular to periplasm) | Guanine [extracellular space] <=> Guanine [periplasm] | several | - | MRAD2831_RS47035 or MRAD2831_RS52200 | -
HDCAtexi: Hexadecanoate transport via facilitated irreversible diffusion (extracellular to periplasm) | Hexadecanoate (n-C16:0) [extracellular space] => Hexadecanoate (n-C16:0) [periplasm] | several | - | WP_012321975.1 | -
HDCEAtexi: Hexadecenoate transport via facilitated irreversible diffusion (extracellular to periplasm) | Hexadecenoate (n-C16:1) [extracellular space] => Hexadecenoate (n-C16:1) [periplasm] | several | - | WP_012321975.1 | -
HPAtex: 4-hydroxyphenylacetate transport via diffusion (extracellular to periplasm) | 4-Hydroxyphenylacetate [extracellular space] <=> 4-Hydroxyphenylacetate [periplasm] | several | - | MRAD2831_RS38560 or MRAD2831_RS42510 | -
K2L4Atex: KDO(2)-lipid IV A transport via vector (periplasm to extracellular) | KDO(2)-lipid IV(A) [periplasm] => KDO(2)-lipid IV(A) [extracellular space] | several | - | - | -
OCDCAtexi: Octadecanoate transport via facilitated irreversible diffusion (extracellular to periplasm) | Octadecanoate (n-C18:0) [extracellular space] => Octadecanoate (n-C18:0) [periplasm] | several | - | WP_012321975.1 | -
OCDCEAtexi: Octadecenoate (n-C18:1) transport via facilitated irreversible diffusion (extracellular to periplasm) | Octadecenoate (n-C18:1) [extracellular space] => Octadecenoate (n-C18:1) [periplasm] | several | - | WP_012321975.1 | -
SALCHS4FEtonex: Salmochelin S4 Fe III transport via ton system extracellular | H+ [periplasm] + Salmochelin-S4-Fe-III [extracellular space] => H+ [cytosol] + Salmochelin-S4-Fe-III [periplasm] | several | - | - | -
TOLtex: Toluene  outer membrane porin transport | Toluene [extracellular space] <=> Toluene [periplasm] | several | - | MRAD2831_RS47035 or MRAD2831_RS52200 | -
TTDCAtexi: Tetradecanoate transport via facilitated irreversible diffusion (extracellular to periplasm) | Tetradecanoate (n-C14:0) [extracellular space] => Tetradecanoate (n-C14:0) [periplasm] | several | - | WP_012321975.1 | -
TTDCEAtexi: Tetradecenoate transport via facilitated irreversible diffusion (extracellular to periplasm) | Tetradecenoate (n-C14:1) [extracellular space] => Tetradecenoate (n-C14:1) [periplasm] | several | - | WP_012321975.1 | -
NOVBCNtex: Novobiocin transport via diffusion (extracellular to periplasm) | Novobiocin [extracellular space] <=> Novobiocin [periplasm] | several | - | none (spontaneous) | -
NOVBCNtpp: Novobiocin transport via TolC system | H+ [periplasm] + Novobiocin [periplasm] => H+ [cytosol] + Novobiocin [extracellular space] | several | - | MRAD2831_RS54165 and WP_043074603.1 and MRAD2831_RS58810 | -
RFAMPtex: Rifampin transport via diffusion (extracellular to periplasm) | Rifampin [extracellular space] <=> Rifampin [periplasm] | several | - | none (spontaneous) | -
RFAMPtpp: Rifampin transport via TolC system | H+ [periplasm] + Rifampin [periplasm] => H+ [cytosol] + Rifampin [extracellular space] | several | - | MRAD2831_RS54165 and WP_043074603.1 and MRAD2831_RS58810 | -

Genes: MRAD2831_RS47035, MRAD2831_RS52200, WP_012321975.1, MRAD2831_RS38560, MRAD2831_RS42510, MRAD2831_RS54165, WP_043074603.1, MRAD2831_RS58810